Model Exported from COBRA Toolbox (hongzhonglu/yeast_GEM_multi_omics_analysis): Dipeptidases
Organism: Saccharomyces cerevisiae S288C
11 reactions and 1 gene.

1. Vacuolar aminopeptidase 1 (EC 3.4.11.22) (Aminopeptidase yscI) (Leucine aminopeptidase IV) (LAPIV) (Lysosomal aminopeptidase III) (Polypeptidase) (Vacuolar aminopeptidase I)
   H2O + Ala-Gly ⇌ L-alanine + L-glycine  (cytoplasm)
   Genes: APE1 [YKL103C]
   Note: added after new annotation (PR #142)

2. Vacuolar aminopeptidase 1 (EC 3.4.11.22) (Aminopeptidase yscI) (Leucine aminopeptidase IV) (LAPIV) (Lysosomal aminopeptidase III) (Polypeptidase) (Vacuolar aminopeptidase I)
   H2O + Ala-Leu ⇌ L-leucine + L-alanine  (cytoplasm)
   Genes: APE1 [YKL103C]
   Note: added after new annotation (PR #142)

3. dipeptidase
   H2O + Gly-Met → L-methionine + L-glycine  (cytoplasm)

4. dipeptidase
   H2O + Ala-Asp → L-aspartate + L-alanine  (cytoplasm)

5. L-alanyl-gamma-L-glutamate peptidase
   H2O + Ala-Glu → L-glutamate + L-alanine  (cytoplasm)

6. cytosol nonspecific dipeptidase
   H2O + Ala-Gln → L-glutamine + L-alanine  (cytoplasm)

7. Cytosol non-specific dipeptidase
   H2O + Ala-His → L-histidine + L-alanine  (cytoplasm)

8. Cytosol non-specific dipeptidase
   H2O + Ala-Thr → L-alanine + L-threonine  (cytoplasm)

9. Cytosol non-specific dipeptidase
   H2O + Gly-Asn → L-asparagine + L-glycine  (cytoplasm)

10. Cytosol non-specific dipeptidase
   H2O + Gly-Gln → L-glutamine + L-glycine  (cytoplasm)

11. cytosol nonspecific dipeptidase
   H2O + Gly-Glu → L-glutamate + L-glycine  (cytoplasm)